Pathway: Folate transport and metabolism - Escherichia coli APEC O78 (APEC)
KEGG pathway ecoa04981
Organism: Escherichia coli APEC O78 (APEC) (Prokaryotes > Bacteria > Enterobacteria > Escherichia)
Projected from a reference pathway through KEGG orthologs, so not all of it need apply to this organism.
Class: Organismal Systems > Digestive system

Genes
APECO78_18270: 5-formyltetrahydrofolate cyclo-ligase family protein [K01934; EC 6.3.3.2]
APECO78_03700: dihydrofolate reductase [K00287; EC 1.5.1.3]
APECO78_16485: serine hydroxymethyltransferase [K00600; EC 2.1.2.1]
thyA (APECO78_17740): thymidylate synthase [K00560; EC 2.1.1.45]
metH (APECO78_00840): B12-dependent methionine synthase [K00548; EC 2.1.1.13]
